Pantothenate and CoA biosynthesis - Streptomyces sp. PBH53
KEGG pathway stpb00770
Organism: Streptomyces sp. PBH53 (Prokaryotes > Bacteria > Actinomycetota > Streptomyces)
Projected from a reference pathway through KEGG orthologs, so not all of it need apply to this organism.
Class: Metabolism > Metabolism of cofactors and vitamins

Pantothenate biosynthesis, valine/L-aspartate => pantothenate (module M00119, complete in this genome):
1) L-Valine <=> 3-Methyl-2-oxobutanoic acid. L-Valine + 2-Oxoglutarate <=> 3-Methyl-2-oxobutanoic acid + L-Glutamate (R01214, EC 2.6.1.42). Catalysed by branched-chain amino acid aminotransferase: QR97_09170, QR97_39090.
2) 3-Methyl-2-oxobutanoic acid => 2-Dehydropantoate. 5,10-Methylenetetrahydrofolate + 3-Methyl-2-oxobutanoic acid + H2O <=> Tetrahydrofolate + 2-Dehydropantoate (R01226, EC 2.1.2.11). Catalysed by 3-methyl-2-oxobutanoate hydroxymethyltransferase: QR97_03195.
3) 2-Dehydropantoate <=> (R)-Pantoate. (R)-Pantoate + NADP+ <=> 2-Dehydropantoate + NADPH + H+ (R02472, EC 1.1.1.169). Catalysed by 2-dehydropantoate 2-reductase: QR97_05350, QR97_22860.
4) New starting compound: L-Aspartate => beta-Alanine. L-Aspartate <=> beta-Alanine + CO2 (R00489, EC 4.1.1.11). Catalysed by aspartate 1-decarboxylase: QR97_21225, QR97_31050.
5) (R)-Pantoate + beta-Alanine => Pantothenate. ATP + (R)-Pantoate + beta-Alanine <=> AMP + Diphosphate + Pantothenate (R02473, EC 6.3.2.1). Catalysed by pantoate--beta-alanine ligase: QR97_07360.

Coenzyme A biosynthesis, pantothenate => CoA (module M00120, complete in this genome):
1) Pantothenate => D-4'-Phosphopantothenate. ATP + Pantothenate <=> ADP + D-4'-Phosphopantothenate (R03018, EC 2.7.1.33). Catalysed by type I pantothenate kinase: QR97_05815; type III pantothenate kinase: QR97_07375.
2) D-4'-Phosphopantothenate => (R)-4'-Phosphopantothenoyl-L-cysteine. CTP + D-4'-Phosphopantothenate + L-Cysteine <=> CMP + Diphosphate + (R)-4'-Phosphopantothenoyl-L-cysteine (R04231, EC 6.3.2.5). Catalysed by phosphopantothenoylcysteine decarboxylase / phosphopantothenate---cysteine ligase: QR97_29805.
3) (R)-4'-Phosphopantothenoyl-L-cysteine => Pantetheine 4'-phosphate. (R)-4'-Phosphopantothenoyl-L-cysteine <=> Pantetheine 4'-phosphate + CO2 (R03269, EC 4.1.1.36). Catalysed by phosphopantothenoylcysteine decarboxylase / phosphopantothenate---cysteine ligase: QR97_29805.
4) Pantetheine 4'-phosphate <=> Dephospho-CoA. ATP + Pantetheine 4'-phosphate <=> Diphosphate + Dephospho-CoA (R03035, EC 2.7.7.3). Catalysed by pantetheine-phosphate adenylyltransferase: QR97_09485.
5) Dephospho-CoA => CoA. ATP + Dephospho-CoA <=> ADP + CoA (R00130, EC 2.7.1.24). Catalysed by dephospho-CoA kinase: QR97_27245.

Further reactions:
* 3-Aminopropanal => beta-Alanine. 3-Aminopropanal + NAD+ + H2O <=> beta-Alanine + NADH + H+ (R00904, EC 1.2.1.3). Catalysed by aldehyde dehydrogenase (NAD+): QR97_02460, QR97_05500, QR97_10305, QR97_13030, QR97_38165.
* CoA + Apo-[acyl-carrier protein] => Acyl-carrier protein + Adenosine 3',5'-bisphosphate. CoA + Apo-[acyl-carrier protein] <=> Adenosine 3',5'-bisphosphate + Acyl-carrier protein (R01625, EC 2.7.8.7). Catalysed by holo-[acyl-carrier protein] synthase: QR97_05790; enterobactin synthetase component D / holo-[acyl-carrier protein] synthase: QR97_13570.
* Acyl-carrier protein => Pantetheine 4'-phosphate + Apo-[acyl-carrier protein]. Acyl-carrier protein + H2O <=> Pantetheine 4'-phosphate + Apo-[acyl-carrier protein] (R01623, EC 3.1.4.14). Catalysed by [acyl-carrier-protein] phosphodiesterase: QR97_13575.
* Pyruvate => (S)-2-Acetolactate. (S)-2-Acetolactate + CO2 <=> 2 Pyruvate (R00226, EC 2.2.1.6). Catalysed by acetolactate synthase I/II/III large subunit: QR97_06865, QR97_09095; acetolactate synthase I/III small subunit: QR97_09100.
* (S)-2-Acetolactate => (R)-2,3-Dihydroxy-3-methylbutanoate. (R)-2,3-Dihydroxy-3-methylbutanoate + NADP+ <=> (S)-2-Acetolactate + NADPH + H+ (R04439, EC 1.1.1.86). Catalysed by ketol-acid reductoisomerase: QR97_09105.
* (R)-2,3-Dihydroxy-3-methylbutanoate => 3-Methyl-2-oxobutanoic acid. (R)-2,3-Dihydroxy-3-methylbutanoate <=> 3-Methyl-2-oxobutanoic acid + H2O (R04441, EC 4.2.1.9). Catalysed by dihydroxy-acid dehydratase: QR97_26760.
* 5,6-Dihydrouracil => 3-Ureidopropionate. 5,6-Dihydrouracil + H2O <=> 3-Ureidopropionate (R02269, EC 3.5.2.2). Catalysed by dihydropyrimidinase: QR97_32945.
* 3-Ureidopropionate => beta-Alanine. 3-Ureidopropionate + H2O <=> beta-Alanine + CO2 + Ammonia (R00905, EC 3.5.1.6). Catalysed by beta-ureidopropionase: QR97_32950, QR97_32965; beta-ureidopropionase / N-carbamoyl-L-amino-acid hydrolase: QR97_09950.
* Pantetheine => Pantetheine 4'-phosphate. ATP + Pantetheine <=> ADP + Pantetheine 4'-phosphate (R02971, EC 2.7.1.33). Catalysed by type I pantothenate kinase: QR97_05815; type III pantothenate kinase: QR97_07375.
* N-((R)-Pantothenoyl)-L-cysteine => (R)-4'-Phosphopantothenoyl-L-cysteine. ATP + N-((R)-Pantothenoyl)-L-cysteine <=> ADP + (R)-4'-Phosphopantothenoyl-L-cysteine (R04391, EC 2.7.1.33). Catalysed by type I pantothenate kinase: QR97_05815; type III pantothenate kinase: QR97_07375.

Modules complete in this genome:
* Valine/isoleucine biosynthesis, pyruvate => valine / 2-oxobutanoate => isoleucine (M00019)
* Pantothenate biosynthesis, valine/L-aspartate => pantothenate (M00119)
* Coenzyme A biosynthesis, pantothenate => CoA (M00120)
